One subsystem of AGORA2 Ralstonia pickettii 12D, a genome-scale metabolic model of Ralstonia pickettii 12D, version 2.01: 4 reactions and 3 genes.

- Dimethylallyl diphosphate + Isopentenyl diphosphate => Geranyl diphosphate + Diphosphate in the cytosol. Dimethylallyltranstransferase (EC 2.5.1.1), encoded by RPIC12D_RS13310 and unknown gene and RPIC12D_RS10245 and unknown gene.
- Geranyl diphosphate + Isopentenyl diphosphate => Farnesyl diphosphate + Diphosphate in the cytosol. Geranyltranstransferase (EC 2.5.1.10), encoded by RPIC12D_RS13310 and unknown gene and RPIC12D_RS10245 and unknown gene.
- Farnesyl diphosphate + Isopentenyl diphosphate => 2-trans,6-trans,10-trans-geranylgeranyl diphosphate(3-) + Diphosphate in the cytosol. Farnesyltranstransferase (EC 2.5.1.29), encoded by RPIC12D_RS13310.
- Farnesyl diphosphate + Isopentenyl diphosphate => Diphosphate + trans,trans,cis-Geranylgeranyl diphosphate in the cytosol. Farnesyltranstransferase (Trans, Trans, Cis-Geranylgeranyl Diphosphate-Generating) (EC 2.5.1.-), encoded by RPIC12D_RS06760.

Subsystem: Cholesterol metabolism